# Cardiolipin Biosynthesis CL(18:1(11Z)/22:5(7Z,10Z,13Z,16Z,19Z)/18:1(11Z)/22:5(7Z,10Z,13Z,16Z,19Z)) (SMP0070701, PW071717)

Organism: Mus musculus
Category: Metabolic

## Reactions
1. NADH + Dihydroxyacetone phosphate + Hydrogen Ion => NAD + Glycerol 3-phosphate; catalyst: Glycerol-3-phosphate dehydrogenase [NAD(+)], cytoplasmic (Gpd1)
2. Glycerol 3-phosphate + cis-Vaccenoyl-CoA => Coenzyme A + LPA(18:1(11Z)/0:0); catalyst: Glycerol-3-phosphate acyltransferase 1, mitochondrial (Gpam)
3. Clupanodonoyl-CoA + LPA(18:1(11Z)/0:0) => Coenzyme A + PA(18:1(11Z)/22:5(7Z,10Z,13Z,16Z,19Z)); catalyst: 1-acyl-sn-glycerol-3-phosphate acyltransferase epsilon (Agpat5)
4. Transport: PA(18:1(11Z)/22:5(7Z,10Z,13Z,16Z,19Z)) [Mitochondrial Outer Membrane] => PA(18:1(11Z)/22:5(7Z,10Z,13Z,16Z,19Z)) [Mitochondrial Inner Membrane]
5. Cytidine triphosphate + PA(18:1(11Z)/22:5(7Z,10Z,13Z,16Z,19Z)) => CDP-DG(18:1(11Z)/22:5(7Z,10Z,13Z,16Z,19Z)) + Pyrophosphate; catalyst: Phosphatidate cytidylyltransferase 2 (Cds2); EC 2.7.7.41
6. CDP-DG(18:1(11Z)/22:5(7Z,10Z,13Z,16Z,19Z)) + Glycerol 3-phosphate => Cytidine monophosphate + PGP(18:1(11Z)/22:5(7Z,10Z,13Z,16Z,19Z)); catalyst: CDP-diacylglycerol--glycerol-3-phosphate 3-phosphatidyltransferase, mitochondrial (Pgs1); EC 2.7.8.5
7. Water + PGP(18:1(11Z)/22:5(7Z,10Z,13Z,16Z,19Z)) => Phosphate + PG(18:1(11Z)/22:5(7Z,10Z,13Z,16Z,19Z)); catalyst: Phosphatidylglycerophosphatase and protein-tyrosine phosphatase 1 (Ptpmt1)
8. CDP-DG(18:1(11Z)/22:5(7Z,10Z,13Z,16Z,19Z)) + PG(18:1(11Z)/22:5(7Z,10Z,13Z,16Z,19Z)) => Cytidine monophosphate + CL(18:1(11Z)/22:5(7Z,10Z,13Z,16Z,19Z)/18:1(11Z)/22:5(7Z,10Z,13Z,16Z,19Z)); catalyst: Cardiolipin synthase (CMP-forming) (Crls1)

## Linked pathways
Glycolysis via Dihydroxyacetone phosphate

## Proteins
Glycerol-3-phosphate acyltransferase 1, mitochondrial (Gpam, Q61586); Phosphatidylglycerophosphatase and protein-tyrosine phosphatase 1 (Ptpmt1, Q66GT5); CDP-diacylglycerol--glycerol-3-phosphate 3-phosphatidyltransferase, mitochondrial (Pgs1, Q8BHF7); Phosphatidate cytidylyltransferase 2 (Cds2, Q99L43); 1-acyl-sn-glycerol-3-phosphate acyltransferase epsilon (Agpat5, Q9D1E8); Cardiolipin synthase (CMP-forming) (Crls1, Q80ZM8); Glycerol-3-phosphate dehydrogenase [NAD(+)], cytoplasmic (Gpd1, P13707)

## Metabolites
CDP-DG(18:1(11Z)/22:5(7Z,10Z,13Z,16Z,19Z)); CL(18:1(11Z)/22:5(7Z,10Z,13Z,16Z,19Z)/18:1(11Z)/22:5(7Z,10Z,13Z,16Z,19Z)); Clupanodonoyl-CoA; Coenzyme A; Cytidine monophosphate; Cytidine triphosphate; Dihydroxyacetone phosphate; Glycerol 3-phosphate; Hydrogen Ion; LPA(18:1(11Z)/0:0); NAD; NADH; PA(18:1(11Z)/22:5(7Z,10Z,13Z,16Z,19Z)); PG(18:1(11Z)/22:5(7Z,10Z,13Z,16Z,19Z)); PGP(18:1(11Z)/22:5(7Z,10Z,13Z,16Z,19Z)); Phosphate; Pyrophosphate; Water; cis-Vaccenoyl-CoA

## Summary
Cardiolipin (CL) is an important component of the inner mitochondrial membrane where it constitutes about 20% of the total lipid composition. It is essential for the optimal function of numerous enzymes that are involved in mitochondrial energy metabolism (Wikipedia). Cardiolipin biosynthesis occurs mainly in the mitochondria, but there also exists an alternative synthesis route for CDP-diacylglycerol that takes place in the endoplasmic reticulum. This second route may supplement this pathway. All membrane-localized enzymes are coloured dark green in the image. First, dihydroxyacetone phosphate (or glycerone phosphate) from glycolysis is used by the cytosolic enzyme glycerol-3-phosphate dehydrogenase [NAD(+)] to synthesize sn-glycerol 3-phosphate. Second, the mitochondrial outer membrane enzyme glycerol-3-phosphate acyltransferase esterifies an acyl-group to the sn-1 position of sn-glycerol 3-phosphate to form 1-acyl-sn-glycerol 3-phosphate (lysophosphatidic acid or LPA). Third, the enzyme 1-acyl-sn-glycerol-3-phosphate acyltransferase converts LPA into phosphatidic acid (PA or 1,2-diacyl-sn-glycerol 3-phosphate) by esterifying an acyl-group to the sn-2 position of the glycerol backbone. PA is then transferred to the inner mitochondrial membrane to continue cardiolipin synthesis. Fourth, magnesium-dependent phosphatidate cytidylyltransferase catalyzes the conversion of PA into CDP-diacylglycerol. Fifth, CDP-diacylglycerol--glycerol-3-phosphate 3-phosphatidyltransferase synthesizes phosphatidylglycerophosphate (PGP). Sixth, phosphatidylglycerophosphatase and protein-tyrosine phosphatase dephosphorylates PGP to form phosphatidylglycerol (PG). Last, cardiolipin synthase catalyzes the synthesis of cardiolipin by transferring a phosphatidyl group from a second CDP-diacylglycerol to PG. It requires a divalent metal cation cofactor.